Mismatch repair - Rhodococcus sp. M8-35
KEGG pathway rhmz03430
Organism: Rhodococcus sp. M8-35 (Prokaryotes > Bacteria > Actinomycetota > Rhodococcus)
Projected from a reference pathway through KEGG orthologs, so not all of it need apply to this organism.
Only part of this genome's gene assignments is listed here.
Class: Genetic Information Processing > Replication and repair

Genes:
* dnaE (QWU03_05595): DNA polymerase III subunit alpha [K02337; EC 2.7.7.7]
* dnaN (QWU03_18030): DNA polymerase III subunit beta [K02338; EC 2.7.7.7]
* xseA (QWU03_26380): exodeoxyribonuclease VII large subunit [K03601; EC 3.1.11.6]
